Sulfur cycle - Macrococcoides bohemicum
KEGG pathway mboe01320
Organism: Macrococcoides bohemicum (Prokaryotes > Bacteria > Bacilli > Macrococcoides)
Projected from a reference pathway through KEGG orthologs, so not all of it need apply to this organism.
Class: Pathway map

## Reactions
* Hydrogen sulfide => L-Cysteine. O-Acetyl-L-serine + Hydrogen sulfide <=> L-Cysteine + Acetate (R00897, EC 2.5.1.47). Catalysed by cysteine synthase: cysK (HT586_11935).

## Modules complete in this genome
* Cysteine biosynthesis, serine => cysteine (M00021)
